One subsystem of R_gnavus (DriesClose/Validation-PaRMMoSaHN), a genome-scale metabolic model of an organism or community that the file does not name: 4 reactions and 2 genes.

reaction | equation | compartment | EC | gene rule | PMID
L-Leucine:2-oxoglutarate aminotransferase | 2-Oxoglutarate + L-Leucine <=> L-Glutamate + 4MOP | cytosol | 2.6.1.42 | BPNJPA_04765 | -
L-Valine:2-oxoglutarate aminotransferase | 2-Oxoglutarate + L-Valine <=> L-Glutamate + 3-Methyl-2-oxobutanoate | cytosol | 2.6.1.42 | BPNJPA_04765 | -
L-Isoleucine:2-oxoglutarate aminotransferase | 2-Oxoglutarate + L-Isoleucine <=> L-Glutamate + 3MOP | cytosol | 2.6.1.42 | BPNJPA_04765 | -
L-3-Amino-isobutanoate:2-oxoglutarate aminotransferase | 2-Oxoglutarate + L-3-Amino-isobutyrate <=> L-Glutamate + 3-Oxo-2-methylpropanoate | cytosol | 2.6.1.22 | BPNJPA_09905 | -

Subsystem: L-valine degradation I